One subsystem of AGORA2 Streptococcus pneumoniae INV104, a genome-scale metabolic model of Streptococcus pneumoniae INV104, version 2.01: 6 reactions and 5 genes.

reaction | equation | compartment | EC | gene rule | PMID
glutamate racemase | D-Glutamate ⇌ L-glutamate | cytosol | 5.1.1.3 | 869269.3.2019.peg | -
L-Alanine Transaminase | 2-Oxoglutarate + L-alanine ⇌ L-glutamate + Pyruvate | cytosol | 2.6.1.2 | 869269.3.2141.peg | -
Glutamine Synthetase | ATP + L-glutamate + Ammonium → ADP + L-glutamine + H+ + phosphate | cytosol | 6.3.1.2 | 869269.3.546_18.peg | -
L-Glutamate:NADP+ oxidoreductase (transaminating) | 2 L-glutamate + NADP+ ⇌ 2-Oxoglutarate + L-glutamine + H+ + NADPH | cytosol | 1.4.1.13 | unknown gene and INV104_RS07505 | -
glutamate dehydrogenase (NADP) | L-glutamate + H2O + NADP+ ⇌ 2-Oxoglutarate + H+ + NADPH + Ammonium | cytosol | 1.4.1.4 | 869269.3.1410_8.peg | -
1-pyrroline-5-carboxylate dehydrogenase | 1-Pyrroline-5-carboxylate + 2 H2O + NAD+ → L-glutamate + H+ + NADH | cytosol | 1.5.1.12 | - | -

Subsystem: Glutamate metabolism